KBase model GCF_900116045.1: Folate biosynthesis
Organism: Desulfovibrio piger
11 reactions and 5 genes.
The model file names no subsystems; reactions are grouped by the subsystem or pathway that their identifiers have in BiGG, VMH, KEGG or MetaCyc, so a group may be only a fragment of its pathway.

- H2O + GTP → Formamidopyrimidine nucleoside triphosphate in the cytosol. GTP 8,9-hydrolase (EC 3.5.4.16), encoded by DESPIGER_RS05885. KEGG R00428.
- H2O + Formamidopyrimidine nucleoside triphosphate ⇌ Formate + H+ + 2,5-Diaminopyrimidine nucleoside triphosphate in the cytosol. formamidopyrimidine nucleoside triphosphate amidohydrolase (EC 3.5.4.16), encoded by DESPIGER_RS05885. KEGG R05046.
- 2,5-Diaminopyrimidine nucleoside triphosphate ⇌ 2,5-Diamino-6-(5'-triphosphoryl-3',4'-trihydroxy-2'-oxopentyl)- amino-4-oxopyrimidine in the cytosol. 2,5-Diaminopyrimidine nucleoside triphosphate mutase (EC 3.5.4.16), encoded by DESPIGER_RS05885. KEGG R05048.
- 2,5-Diamino-6-(5'-triphosphoryl-3',4'-trihydroxy-2'-oxopentyl)- amino-4-oxopyrimidine → H2O + 7,8-Dihydroneopterin 3'-triphosphate in the cytosol. 2-Amino-4-hydroxy-6-(erythro-1,2,3-trihydroxypropyl) dihydropteridine triphosphate hydrolase (EC 3.5.4.16), encoded by DESPIGER_RS05885. KEGG R04639.
- 3 H2O + 7,8-Dihydroneopterin 3'-triphosphate → 3 Phosphate + 3 H+ + Dihydroneopterin in the cytosol. 2-Amino-4-hydroxy-6-(erythro-1,2,3-trihydroxypropyl) dihydropteridine triphosphate phosphohydrolase (alkaline optimum) (EC 3.1.3.1), encoded by DESPIGER_RS04825. KEGG R04620.
- Dihydroneopterin → Glycolaldehyde + 6-hydroxymethyl dihydropterin in the cytosol. 2-amino-4-hydroxy-6-(D-erythro-1,2,3-trihydroxypropyl)-7,8-dihydropteridine glycolaldehyde-lyase (EC 4.1.2.25), no gene assigned. KEGG R03504.
- ATP + 6-hydroxymethyl dihydropterin ⇌ AMP + H+ + 2-Amino-4-hydroxy-6-hydroxymethyl-7-8-dihydropteridinediphosphate in the cytosol. ATP:2-amino-4-hydroxy-6-hydroxymethyl-7,8-dihydropteridine 6'-pyrophosphotransferase (EC 2.7.6.3), encoded by DESPIGER_RS04415. KEGG R03503.
- ABEE + 2-Amino-4-hydroxy-6-hydroxymethyl-7-8-dihydropteridinediphosphate → PPi + H+ + Dihydropteroate in the cytosol. 2-amino-4-hydroxy-6-hydroxymethyl-7,8-dihydropteridine-diphosphate:4-aminobenzoate 2-amino-4-hydroxydihydropteridine-6-methenyltransferase (EC 2.5.1.15), encoded by DESPIGER_RS12545. KEGG R03067.
- ABEE + 6-hydroxymethyl dihydropterin ⇌ H2O + Dihydropteroate in the cytosol. 2-amino-4-hydroxy-6-hydroxymethyl-7,8-dihydropteridine:4-aminobenzoate 2-amino-4-hydroxydihydropteridine-6-methenyltransferase (EC 2.5.1.15), encoded by DESPIGER_RS12545. KEGG R03066.
- ATP + L-Glutamate + Dihydropteroate → ADP + Phosphate + H+ + Dihydrofolate in the cytosol. 7,8-dihydropteroate:L-glutamate ligase (ADP-forming) (EC 6.3.2.12, 6.3.2.17), encoded by DESPIGER_RS00035. KEGG R02237.
- ATP + L-Glutamate + Tetrahydrofolate → ADP + Phosphate + H+ + THF-L-glutamate in the cytosol. Tetrahydrofolate:L-glutamate gamma-ligase (ADP-forming) (EC 6.3.2.17), encoded by DESPIGER_RS00035. KEGG R00942.